# Cardiolipin Biosynthesis CL(13:0/a-15:0/i-15:0/i-18:0) (SMP0271031)

Organism: Mus musculus
Category: Metabolite Pathway / Metabolic

## Reactions among these elements
1. Dihydroxyacetone phosphate + NADH => Glycerol 3-phosphate + NAD; catalysed by Glycerol-3-phosphate dehydrogenase [NAD(+)], cytoplasmic (Gpd1)

## Proteins
Glycerol-3-phosphate dehydrogenase [NAD(+)], cytoplasmic (Gpd1, P13707); Glycerol-3-phosphate dehydrogenase [NAD(+)], cytoplasmic (Gpd1, Q5DTS5); 1-Acyl-sn-glycerol-3-phosphate acyltransferase epsilon (Agpat5, Q9D1E8); 1-acyl-sn-glycerol-3-phosphate acyltransferase epsilon (Agpat5, Q8CGN6); Phosphatidate cytidylyltransferase 2 (Cds2, Q99L43); Phosphatidate cytidylyltransferase 2 (Cds2, Q6NSU1); CDP-diacylglycerol--glycerol-3-phosphate 3-phosphatidyltransferase, mitochondrial (Pgs1, Q8BHF7); CDP-diacylglycerol--glycerol-3-phosphate 3-phosphatidyltransferase, mitochondrial (Pgs1, Q8R4R7); Phosphatidylglycerophosphatase and protein-tyrosine phosphatase 1 (Ptpmt1, Q66GT5); Phosphatidylglycerophosphatase and protein-tyrosine phosphatase 1 (Ptpmt1, Q9D622); Glycerol-3-phosphate acyltransferase; Cardiolipin synthase

## Genes in the diagram
Gpam, Crls1

## Metabolites
Anteisopentadecanoyl-CoA; CDP-DG(i-15:0/i-18:0); Coenzyme A; Cytidine monophosphate; Cytidine triphosphate; Dihydroxyacetone phosphate; Glycerol 3-phosphate; Hydrogen Ion; NAD; NADH; PG(16:0/16:0); Phosphate; Pyrophosphate; Tridecanoyl-CoA; Water

## Description
Cardiolipin (CL) is an important component of the inner mitochondrial membrane where it constitutes about 20% of the total lipid composition. It is essential for the optimal function of numerous enzymes that are involved in mitochondrial energy metabolism (Wikipedia). Cardiolipin biosynthesis occurs mainly in the mitochondria, but there also exists an alternative synthesis route for CDP-diacylglycerol that takes place in the endoplasmic reticulum. This second route may supplement this pathway. All membrane-localized enzymes are coloured dark green in the image. First, dihydroxyacetone phosphate (or glycerone phosphate) from glycolysis is used by the cytosolic enzyme glycerol-3-phosphate dehydrogenase [NAD(+)] to synthesize sn-glycerol 3-phosphate. Second, the mitochondrial outer membrane enzyme glycerol-3-phosphate acyltransferase esterifies an acyl-group to the sn-1 position of sn-glycerol 3-phosphate to form 1-acyl-sn-glycerol 3-phosphate (lysophosphatidic acid or LPA). Third, the enzyme 1-acyl-sn-glycerol-3-phosphate acyltransferase converts LPA into phosphatidic acid (PA or 1,2-diacyl-sn-glycerol 3-phosphate) by esterifying an acyl-group to the sn-2 position of the glycerol backbone. PA is then transferred to the inner mitochondrial membrane to continue cardiolipin synthesis. Fourth, magnesium-dependent phosphatidate cytidylyltransferase catalyzes the conversion of PA into CDP-diacylglycerol. Fifth, CDP-diacylglycerol--glycerol-3-phosphate 3-phosphatidyltransferase synthesizes phosphatidylglycerophosphate (PGP). Sixth, phosphatidylglycerophosphatase and protein-tyrosine phosphatase dephosphorylates PGP to form phosphatidylglycerol (PG). Last, cardiolipin synthase catalyzes the synthesis of cardiolipin by transferring a phosphatidyl group from a second CDP-diacylglycerol to PG. It requires a divalent metal cation cofactor.

## References
PMID 3027100, PMID 3755721, PMID 3015943, PMID 1721057, PMID 16682971, PMID 16141072